One subsystem of Generic genome-scale metabolic model of Homo sapiens (saracardoso/Metabolic_Models), a genome-scale metabolic model of Homo sapiens: 4 reactions and 3 genes.

1. HMR_1533, EC 1.3.1.72
   5alpha-cholesta-7,24-dien-3beta-ol + H+ + NADPH -> lathosterol + NADP+  (cytosol)
   Genes: DHCR24
   Evidence: PMID 7946524

2. HMR 1557, EC 1.14.21.6
   H+ + lathosterol + NADH + O2 -> 2 H2O + NAD+ + provitamin D3  (cytosol)
   Genes: SC5D
   Evidence: PMID 11731337, 7946524

3. Cholesterol:NADP+ Delta7-Oxidoreductase, EC 1.3.1.21
   H+ + NADPH + provitamin D3 -> cholesterol + NADP+  (cytosol)
   Genes: DHCR7
   Evidence: PMID 15670717, 7946524, 9465114

4. HMR_1558, EC 1.14.21.6
   H+ + lathosterol + NADPH + O2 -> 2 H2O + NADP+ + provitamin D3  (cytosol)
   Genes: SC5D
   Evidence: PMID 11731337, 7946524

Genes: DHCR24, SC5D, DHCR7

Subsystem: Cholesterol biosynthesis 2